A KEGG organism pathway
Organism: Danaus plexippus (monarch butterfly) (Eukaryotes > Animals > Insects > Lepidoptera)
Genes are placed on KEGG's reference pathway by orthology. The organism may not use every step.

## Reaction sequence 1
1) Glycerone phosphate <=> D-Glyceraldehyde 3-phosphate. D-Glyceraldehyde 3-phosphate <=> Glycerone phosphate (R01015, EC 5.3.1.1). Catalysed by triosephosphate isomerase (TIM): KGM_200089.
2) D-Glyceraldehyde 3-phosphate <=> 3-Phospho-D-glyceroyl phosphate. D-Glyceraldehyde 3-phosphate + Orthophosphate + NAD+ <=> 3-Phospho-D-glyceroyl phosphate + NADH + H+ (R01061, EC 1.2.1.12). Catalysed by glyceraldehyde 3-phosphate dehydrogenase (phosphorylating): KGM_215460.
3) 3-Phospho-D-glyceroyl phosphate <=> 3-Phospho-D-glycerate. ATP + 3-Phospho-D-glycerate <=> ADP + 3-Phospho-D-glyceroyl phosphate (R01512, EC 2.7.2.3). Catalysed by phosphoglycerate kinase: KGM_213064.
4) 3-Phospho-D-glycerate <=> 2-Phospho-D-glycerate. 2-Phospho-D-glycerate <=> 3-Phospho-D-glycerate (R01518, EC 5.4.2.11). Catalysed by 2,3-bisphosphoglycerate-dependent phosphoglycerate mutase: KGM_201813.
5) 2-Phospho-D-glycerate <=> Phosphoenolpyruvate. 2-Phospho-D-glycerate <=> Phosphoenolpyruvate + H2O (R00658, EC 4.2.1.11). Catalysed by enolase 1/2/3: KGM_207764, KGM_212563.
6) Phosphoenolpyruvate => Pyruvate. ATP + Pyruvate <=> ADP + Phosphoenolpyruvate (R00200, EC 2.7.1.40). Catalysed by pyruvate kinase: KGM_208875, KGM_208876, KGM_213656, KGM_215818.

## Reaction sequence 2
1) D-Fructose 6-phosphate + D-Glyceraldehyde 3-phosphate <=> D-Erythrose 4-phosphate + D-Xylulose 5-phosphate (R01067, EC 2.2.1.1). Catalysed by transketolase: KGM_209035.
2) D-Erythrose 4-phosphate + D-Fructose 6-phosphate <=> Sedoheptulose 7-phosphate + D-Glyceraldehyde 3-phosphate. Sedoheptulose 7-phosphate + D-Glyceraldehyde 3-phosphate <=> D-Erythrose 4-phosphate + D-Fructose 6-phosphate (R08575, EC 2.2.1.2). Catalysed by transaldolase: KGM_215969.
3) Sedoheptulose 7-phosphate + D-Glyceraldehyde 3-phosphate <=> D-Ribose 5-phosphate + D-Xylulose 5-phosphate (R01641, EC 2.2.1.1). Catalysed by transketolase: KGM_209035.
4) D-Xylulose 5-phosphate <=> D-Ribulose 5-phosphate. D-Ribulose 5-phosphate <=> D-Xylulose 5-phosphate (R01529, EC 5.1.3.1). Catalysed by ribulose-phosphate 3-epimerase: KGM_208889.
5) D-Ribulose 5-phosphate <=> D-Ribose 5-phosphate. D-Ribose 5-phosphate <=> D-Ribulose 5-phosphate (R01056, EC 5.3.1.6). Catalysed by ribose 5-phosphate isomerase A: KGM_216003.

## Reaction sequence 3
1) Oxaloacetate + Acetyl-CoA => Citrate. Citrate + CoA <=> Acetyl-CoA + H2O + Oxaloacetate (R00351, EC 2.3.3.1). Catalysed by citrate synthase: KGM_200904.
2) Citrate => Isocitrate. Citrate <=> cis-Aconitate + H2O (R01325, EC 4.2.1.3). Catalysed by aconitate hydratase: KGM_200504B, KGM_210806A, KGM_210806B. Then: Isocitrate <=> cis-Aconitate + H2O (R01900, EC 4.2.1.3). Catalysed by aconitate hydratase: KGM_200504B, KGM_210806A, KGM_210806B. Alternatively: Citrate <=> Isocitrate (R01324, EC 4.2.1.3). Catalysed by aconitate hydratase: KGM_200504B, KGM_210806A, KGM_210806B.
3) Isocitrate => 2-Oxoglutarate. Isocitrate + NADP+ <=> Oxalosuccinate + NADPH + H+ (R01899, EC 1.1.1.42). Catalysed by isocitrate dehydrogenase: KGM_204316, KGM_212995. Then: Oxalosuccinate <=> 2-Oxoglutarate + CO2 (R00268, EC 1.1.1.42). Catalysed by isocitrate dehydrogenase: KGM_204316, KGM_212995. Alternatively: Isocitrate + NADP+ <=> 2-Oxoglutarate + CO2 + NADPH + H+ (R00267, EC 1.1.1.42). Catalysed by isocitrate dehydrogenase: KGM_204316, KGM_212995. Alternatively: Isocitrate + NAD+ <=> 2-Oxoglutarate + CO2 + NADH + H+ (R00709, EC 1.1.1.41). Catalysed by isocitrate dehydrogenase (NAD+): KGM_200448, KGM_201094, KGM_215558.

## Reaction sequence 4
1) 3-Phospho-D-glycerate <=> 3-Phosphonooxypyruvate. 3-Phospho-D-glycerate + NAD+ <=> 3-Phosphonooxypyruvate + NADH + H+ (R01513, EC 1.1.1.95). Catalysed by D-3-phosphoglycerate dehydrogenase / 2-oxoglutarate reductase: KGM_212576.
2) 3-Phosphonooxypyruvate <=> O-Phospho-L-serine. O-Phospho-L-serine + 2-Oxoglutarate <=> 3-Phosphonooxypyruvate + L-Glutamate (R04173, EC 2.6.1.52). Catalysed by phosphoserine aminotransferase: KGM_201041.
3) O-Phospho-L-serine => L-Serine. O-Phospho-L-serine + H2O <=> L-Serine + Orthophosphate (R00582, EC 3.1.3.3). Catalysed by phosphoserine phosphatase: KGM_207714A.

## Reaction sequence 5
1) L-Glutamate => L-Glutamyl 5-phosphate. ATP + L-Glutamate <=> ADP + L-Glutamyl 5-phosphate (R00239, EC 2.7.2.11). Catalysed by delta-1-pyrroline-5-carboxylate synthetase: KGM_205264.
2) L-Glutamyl 5-phosphate => L-Glutamate 5-semialdehyde. L-Glutamate 5-semialdehyde + Orthophosphate + NADP+ <=> L-Glutamyl 5-phosphate + NADPH + H+ (R03313, EC 1.2.1.41). Catalysed by delta-1-pyrroline-5-carboxylate synthetase: KGM_205264.
3) L-Glutamate 5-semialdehyde => (S)-1-Pyrroline-5-carboxylate. L-Glutamate 5-semialdehyde <=> (S)-1-Pyrroline-5-carboxylate + H2O (R03314). Non-enzymatic.
4) (S)-1-Pyrroline-5-carboxylate => L-Proline. L-Proline + NADP+ <=> (S)-1-Pyrroline-5-carboxylate + NADPH + H+ (R01251, EC 1.5.1.2). Catalysed by pyrroline-5-carboxylate reductase: KGM_211586A, KGM_215437B.

## Reaction sequence 6
1) Carbamoyl phosphate + L-Ornithine => L-Citrulline. Carbamoyl phosphate + L-Ornithine <=> Orthophosphate + L-Citrulline (R01398, EC 2.1.3.3). Catalysed by ornithine carbamoyltransferase: KGM_206279.
2) L-Citrulline + L-Aspartate => N-(L-Arginino)succinate. ATP + L-Citrulline + L-Aspartate <=> AMP + Diphosphate + N-(L-Arginino)succinate (R01954, EC 6.3.4.5). Catalysed by argininosuccinate synthase: KGM_213077.
3) N-(L-Arginino)succinate => L-Arginine + Fumarate. N-(L-Arginino)succinate <=> Fumarate + L-Arginine (R01086, EC 4.3.2.1). Catalysed by argininosuccinate lyase: KGM_205080.

## Reaction sequence 7
1) L-Serine + L-Homocysteine => L-Cystathionine. L-Serine + L-Homocysteine <=> L-Cystathionine + H2O (R01290, EC 4.2.1.22). Catalysed by cystathionine beta-synthase: KGM_202278A, KGM_202279A.
2) L-Cystathionine => L-Cysteine. L-Cystathionine + H2O <=> L-Cysteine + Ammonia + 2-Oxobutanoate (R01001, EC 4.4.1.1). Catalysed by cystathionine gamma-lyase: KGM_215780.

## Further reactions
  3-Methyl-2-oxobutanoic acid <=> L-Valine. L-Valine + 2-Oxoglutarate <=> 3-Methyl-2-oxobutanoic acid + L-Glutamate (R01214, EC 2.6.1.42). Catalysed by branched-chain amino acid aminotransferase: KGM_211865.
  (S)-3-Methyl-2-oxopentanoic acid <=> L-Isoleucine. L-Isoleucine + 2-Oxoglutarate <=> (S)-3-Methyl-2-oxopentanoic acid + L-Glutamate (R02199, EC 2.6.1.42). Catalysed by branched-chain amino acid aminotransferase: KGM_211865.
  L-Threonine => 2-Oxobutanoate. L-Threonine <=> 2-Oxobutanoate + Ammonia (R00996, EC 4.3.1.19). Catalysed by threonine dehydratase: KGM_202329.
  L-Methionine => S-Adenosyl-L-methionine. Orthophosphate + Diphosphate + S-Adenosyl-L-methionine <=> ATP + L-Methionine + H2O (R00177, EC 2.5.1.6). Catalysed by S-adenosylmethionine synthetase: KGM_204514.
  N-Acetylornithine => L-Ornithine. N-Acetylornithine + H2O <=> Acetate + L-Ornithine (R00669, EC 3.5.1.14). Catalysed by aminoacylase: KGM_205806, KGM_209240A, KGM_213685.
  L-Arginine => L-Ornithine + Urea. L-Arginine + H2O <=> L-Ornithine + Urea (R00551, EC 3.5.3.1). Catalysed by arginase: KGM_204410.
  D-Fructose 6-phosphate <=> D-Fructose 1,6-bisphosphate. ATP + D-Fructose 6-phosphate <=> ADP + D-Fructose 1,6-bisphosphate (R00756, EC 2.7.1.11). Catalysed by 6-phosphofructokinase 1: KGM_203810.
  D-Fructose 1,6-bisphosphate <=> D-Glyceraldehyde 3-phosphate. D-Fructose 1,6-bisphosphate <=> Glycerone phosphate + D-Glyceraldehyde 3-phosphate (R01068, EC 4.1.2.13). Catalysed by fructose-bisphosphate aldolase, class I: KGM_206959, KGM_206961.
  Phenylpyruvate => L-Phenylalanine. L-Phenylalanine + 2-Oxoglutarate <=> Phenylpyruvate + L-Glutamate (R00694, EC 2.6.1.1). Catalysed by aspartate aminotransferase, cytoplasmic: KGM_202178; aspartate aminotransferase, mitochondrial: KGM_201323.
  3-(4-Hydroxyphenyl)pyruvate => L-Tyrosine. L-Tyrosine + 2-Oxoglutarate <=> 3-(4-Hydroxyphenyl)pyruvate + L-Glutamate (R00734, EC 2.6.1.1). Catalysed by aspartate aminotransferase, cytoplasmic: KGM_202178; aspartate aminotransferase, mitochondrial: KGM_201323.
  O-Acetyl-L-serine + Hydrogen sulfide => L-Cysteine. O-Acetyl-L-serine + Hydrogen sulfide <=> L-Cysteine + Acetate (R00897, EC 2.5.1.47). Catalysed by cysteine synthase: KGM_200776, KGM_200777.
  D-Ribose 5-phosphate => 5-Phospho-alpha-D-ribose 1-diphosphate. ATP + D-Ribose 5-phosphate <=> AMP + 5-Phospho-alpha-D-ribose 1-diphosphate (R01049, EC 2.7.6.1). Catalysed by ribose-phosphate pyrophosphokinase: KGM_204830, KGM_209694.
  Pyruvate => Oxaloacetate. ATP + Pyruvate + HCO3- <=> ADP + Orthophosphate + Oxaloacetate (R00344, EC 6.4.1.1). Catalysed by pyruvate carboxylase: KGM_205472.
  L-Aspartate <=> Oxaloacetate. L-Aspartate + 2-Oxoglutarate <=> Oxaloacetate + L-Glutamate (R00355, EC 2.6.1.1). Catalysed by aspartate aminotransferase, cytoplasmic: KGM_202178; aspartate aminotransferase, mitochondrial: KGM_201323.
  L-Aspartate => L-Asparagine. ATP + L-Aspartate + L-Glutamine + H2O <=> AMP + Diphosphate + L-Asparagine + L-Glutamate (R00578, EC 6.3.5.4). Catalysed by asparagine synthase (glutamine-hydrolysing): KGM_203757.
  L-Glutamate => L-Glutamine. ATP + L-Glutamate + Ammonia <=> ADP + Orthophosphate + L-Glutamine (R00253, EC 6.3.1.2). Catalysed by glutamine synthetase: KGM_200911, KGM_207944, KGM_209637, KGM_209638.
  L-Threonine <=> Glycine. L-Threonine <=> Glycine + Acetaldehyde (R00751, EC 4.1.2.48). Catalysed by threonine aldolase: KGM_215050.
  Glycine <=> L-Serine. 5,10-Methylenetetrahydrofolate + Glycine + H2O <=> Tetrahydrofolate + L-Serine (R00945, EC 2.1.2.1). Catalysed by glycine hydroxymethyltransferase: KGM_205888.
  L-Serine => Pyruvate. L-Serine <=> Pyruvate + Ammonia (R00220, EC 4.3.1.19). Catalysed by threonine dehydratase: KGM_202329.
  2-Oxoglutarate <=> L-Glutamate. L-Alanine + 2-Oxoglutarate <=> Pyruvate + L-Glutamate (R00258, EC 2.6.1.2). Catalysed by alanine transaminase: KGM_201634, KGM_210346, KGM_210347, KGM_210350, KGM_212734.
  (S)-1-Pyrroline-5-carboxylate => L-Proline. L-Proline + NAD+ <=> (S)-1-Pyrroline-5-carboxylate + NADH + H+ (R01248, EC 1.5.1.2). Catalysed by pyrroline-5-carboxylate reductase: KGM_211586A, KGM_215437B.
  O-Phospho-L-serine => L-Cysteine. O-Phospho-L-serine + Hydrogen sulfide <=> L-Cysteine + Orthophosphate (R07274, EC 2.5.1.47). Catalysed by cysteine synthase: KGM_200776, KGM_200777.
  L-Phenylalanine => L-Tyrosine. Tetrahydrobiopterin + L-Phenylalanine + Oxygen <=> Dihydrobiopterin + L-Tyrosine + H2O (R01795, EC 1.14.16.1). Catalysed by phenylalanine-4-hydroxylase: KGM_203007.
  L-Leucine <=> 4-Methyl-2-oxopentanoate. L-Leucine + 2-Oxoglutarate <=> 4-Methyl-2-oxopentanoate + L-Glutamate (R01090, EC 2.6.1.42). Catalysed by branched-chain amino acid aminotransferase: KGM_211865.

## Other genes on the map
  KGM_210060: glutamate synthase [K00264; EC 1.4.1.14]

The pathway described above: Biosynthesis of amino acids - Danaus plexippus (monarch butterfly)
KEGG pathway dpl01230
Class: Pathway map

This map presents a modular architecture of the biosynthesis pathways of twenty amino acids, which may be viewed as consisting of the core part and its extensions. The core part is the KEGG module for conversion of three-carbon compounds from glyceraldehyde-3P to pyruvate, together with the pathways around serine and glycine. This KEGG module is the most conserved one in the KEGG MODULE database and is found in almost all the completely sequenced genomes. The extensions are the pathways containing the reaction modules RM001, RM033, RM032, and RM002 for biosynthesis of branched-chain amino acids (left) and basic amino acids (bottom), and the pathways for biosynthesis of histidine and aromatic amino acids (top right). It is interesting to note that the so-called essential amino acids that cannot be synthesized in human and other organisms generally appear in these extensions. Furthermore, the bottom extension of basic amino acids appears to be most divergent containing multiple pathways for lysine biosynthesis and multiple gene sets for arginine biosynthesis.

## Modules complete in this genome
  Serine biosynthesis, glycerate-3P => serine (M00020)
  Cysteine biosynthesis, homocysteine + serine => cysteine (M00338)
  Citrate cycle, first carbon oxidation, oxaloacetate => 2-oxoglutarate (M00010)
  Glycolysis, core module involving three-carbon compounds (M00002)
  PRPP biosynthesis, ribose-5P => PRPP (M00005)
  Pentose phosphate pathway, non-oxidative phase, fructose-6P => ribose-5P (M00007)
  Proline biosynthesis, glutamate => proline (M00015)
  Arginine biosynthesis, ornithine => arginine (M00844)
